Exchange and demand reactions in an organism or community that the file does not name
Subsystem of gapfilled_cpd00345_c0 (C-CoMP-STC/GEM-mit1002), a genome-scale metabolic model of an organism or community that the file does not name. It holds 1299 reactions.

Boundary reactions, extracellular, both ways: H+; Fumarate; Succinate; Pb; PPi; L-Proline; Na+; Cd2+; Cbl; Inosine; L-Glutamate; Cytidine; Ca2+; Cu2+; Thymidine; (R)-3-Hydroxybutanoate; NH3; Ni2+; K+; Glycerol; Phosphate; Deoxyadenosine; Uridine; Palmitate; D-Glucose; Deoxycytidine; Carnitine; Xylose; L-Aspartate; L-Alanine; XAN; Allantoin; Heme; D-Alanine; Galactose; Cytosine; Glycine; Thiamin; Acetoacetate; Butyrate; L-Lactate; Zn2+; Sulfate; BET; Myristic acid; Mn2+; Guanosine; Hg2+; Vitamin B12; Choline; Uracil; ocdca; Adenine; Calomide; H2O; Mg; fe3; O2; Methanol; CO2; Enterobactin; Fe-enterochlin.

Boundary reactions, cytosol, leaves the system: S-Adenosyl-4-methylthio-2-oxobutanoate; Biomass; glycogen(n-1); 5'-Deoxyadenosine; p-Cresol; ABEE; 2-Amino-4-hydroxy-6-hydroxymethyl-7-8-dihydropteridinediphosphate; PPi; H+; Dihydropteroate; ATP; Glycine; gamma-Glutamylcysteine; ADP; Phosphate; GSH; Lipoamide; 2-Methyl-1-hydroxypropyl-TPP; TPP; S-(2-Methylpropionyl)-dihydrolipoamide; IMP; PRPP; HYXN; Acetyl-CoA; L-Serine; CoA; O-Acetyl-L-serine; CMP; CDP; Fumarate; UDP-N-acetylglucosamine; Undecaprenyl-diphospho-N-acetylmuramoyl-L-alanyl-D-glutamyl-meso-2-6-diaminopimeloyl-D-alanyl-D-alanine; UDP; Undecaprenyl-diphospho-N-acetylmuramoyl--N-acetylglucosamine-L-ala-D-glu-meso-2-6-diaminopimeloyl-D-ala-D-ala; H2O; Isochorismate; Pyruvate; 2,3-Dihydroxy-2,3-dihydrobenzoate; fa6; AMP; fa6coa; L-Glutamate; L-Cysteine; dCDP; dCTP; Oxaloacetate; CO2; Phosphoenolpyruvate; 2-Hydroxyethyl-ThPP; S-Acetyldihydrolipoamide; Maltose; D-Glucose; dTDP-4-oxo-6-deoxy-D-glucose; dTDP-4-oxo-L-rhamnose; Myristoyl-ACP; Myristoyl-CoA; ACP; 2'-Deoxy-5-hydroxymethylcytidine-5'-diphosphate; 2'-Deoxy-5-hydroxymethylcytidine-5'-triphosphate; DNA replication; H2; Ubiquinone-8; Ubiquinol-8; 1-deoxy-D-xylulose5-phosphate; 3-Amino-2-oxopropyl phosphate; Pyridoxine phosphate; Oxalosuccinate; 2-Oxoglutarate; (S)-3-Hydroxyisobutyryl-CoA; 3-Hydroxyisobutyrate; CDP-1,2-diisohexadecanoylglycerol; Diisohexadecanoylphosphatidylserine; N2-Succinyl-L-ornithine; N-Succinyl-L-glutamate 5-semialdehyde; NAD; Betaine aldehyde; NADH; BET; Diisohexadecanoylphosphatidylglycerophosphate; Diisohexadecanoylphosphatidylglycerol; gly-asp-L; L-Aspartate; GTP; Sulfate; GDP; APS; dCMP; Adenylosuccinate; Cytidine; CTP; 4-phosphopantothenate; (R)-4'-Phosphopantothenoyl-L-cysteine; UDP-glucose; UDPglucuronate; L-Glutamyl 5-phosphate; O2; Catechol; 2-Hydroxymuconic semialdehyde; 10-Formyltetrahydrofolate; 10-Formyl-THF-L-glutamate; N-Acetyl-L-glutamate; Deoxycytidine; Succinate; D-fructose-6-phosphate; D-fructose-1,6-bisphosphate; 1-Acyl-sn-glycero-3-phosphoethanolamine hexadec-9-enoyl; Glycerophosphoethanolamine; hexadecenoate; 3-Oxopropanoate; Pb; L-histidinol-phosphate; imidazole acetol-phosphate; UroporphyrinogenI; CoproporphyrinogenI; Dihydroneopterin; Glycolaldehyde; 6-hydroxymethyl dihydropterin; NH3; H2O2; 7,8-Dihydroneopterin 3'-triphosphate; Dihydroneopterin phosphate; AICAR; 5-Amino-4-imidazolecarboxyamide; Glycerol-3-phosphate; CDP-1,2-diisopentadecanoylglycerol; Diisopentadecanoylphosphatidylglycerophosphate; FADH2; FAD; fa4coa; 1-anteisopentadecanoyl-sn-glycerol 3-phosphate; 1-tetradecanoyl-sn-glycerol 3-phosphate; 1,2-ditetradecanoyl-sn-glycerol 3-phosphate; 1,2-diisohexadecanoyl-sn-glycerol 3-phosphate; 2,3-Dihydroxy-isovalerate; 3-Methyl-2-oxobutanoate; (R)-3-Hydroxyoctanoyl-[acyl-carrier protein]; (2E)-Octenoyl-[acp]; fa11coa; 1-isoheptadecanoyl-sn-glycerol 3-phosphate; D-Ribulose5-phosphate; Formate; 3-4-dihydroxy-2-butanone4-phosphate; 12-methyl-3-hydroxy-tetra-decanoyl-ACP; 12-methyl-trans-tetra-dec-2-enoyl-ACP; Glycerone-phosphate; 2-Phenylacetamide; PACT; LACT; Galactose; Quinolinate.

Boundary reactions, cytosol, leaves the system: Iminoaspartate; S-(Hydroxymethyl)glutathione; S-Formylglutathione; 5-Methylthioadenosine; Adenine; 5-Methylthio-D-ribose; CDP-1,2-diisotetradecanoylglycerol; Diisotetradecanoylphosphatidylserine; D-Arabinose5-phosphate; Bis(5'-adenosyl) pentaphosphate; 8-methyl-3-hydroxy-decanoyl-ACP; 8-methyl-trans-dec-2-enoyl-ACP; D-Erythrose4-phosphate; 4-Phosphoerythronate; two disacharide linked murein units, tetrapeptide corsslinked tetrapeptide (A2pm->D-ala) (middle of chain); two linked disacharide tetrapeptide murein units (uncrosslinked, middle of chain); 3-Oxo-2-methylpropanoate; Propionyl-CoA; Orotidylic acid; UMP; 4-Methyl-5--2-phosphoethyl-thiazole; 4-Amino-2-methyl-5-diphosphomethylpyrimidine; Thiamine phosphate; 2-dodecanoyl-sn-glycerol 3-phosphate; ddca; NADP; 5-Methyltetrahydrofolate; NADPH; 5-10-Methylenetetrahydrofolate; S-Adenosyl-homocysteine; 5-Methyltetrahydropteroyltri-L-glutamate; S-Adenosyl-L-methionine; Tetrahydropteroyltri-L-glutamate; dATP; Uridine; dADP; 1,2-Diacyl-sn-glycerol ditetradec-7-enoyl; 1,2-ditetradec-7-enoyl-sn-glycerol 3-phosphate; XAN; XTP; XMP; 1,2-Dianteisoheptadecanoyl-sn-glycerol; 1,2-dianteisoheptadecanoyl-sn-glycerol 3-phosphate; Octodecanoyl-ACP; strcoa; Indoleglycerol phosphate; Glyceraldehyde3-phosphate; indol; 1-dodecanoyl-sn-glycerol 3-phosphate; Maltopentaose; Glucose-1-phosphate; Maltotetraose; Lipid A disaccharide; Lipid IV(A); UDP-MurNAc; L-alanine-D-glutamate-meso-2,6-diaminoheptanedioate-D-alanine; UDP-N-acetylmuramoyl-L-alanyl-D-gamma-glutamyl-meso-2,6-diaminopimelate-D-alanine; 3-Deoxy-D-manno-octulosonate8-phosphate; Gly-Phe; L-Phenylalanine; 4-Phospho-L-aspartate; L-Proline; Na+; CDP-1,2-ditetradec-7-enoylglycerol; 3-Hydroxy-L-kynurenine; L-Alanine; 3-Hydroxyanthranilate; Pyridoxamine phosphate; Pyridoxal phosphate; 2-octadec-11-enoyl-sn-glycerol 3-phosphate; octadecenoate; cAMP; Butyryl-ACP; Malonyl-acyl-carrierprotein-; 3-Oxohexanoyl-[acp]; L-Histidine; Urocanate; Hexanoyl-CoA; 3-Oxooctanoyl-CoA; 5-methyl-3-hydroxy-hexanoyl-ACP; 5-methyl-trans-hex-2-enoyl-ACP; Cd2+; H2S2O3; trdrd; Acetate; Sulfite; trdox; L-Glutamine; L-Asparagine; 2-Methylbutyryl-CoA; Tiglyl-CoA; CDP-1,2-ditetradecanoylglycerol; phosphatidylserine ditetradecanoyl; 3-Carboxy-1-hydroxypropyl-ThPP; S-Succinyldihydrolipoamide; Hexadecenoyl-ACP; Cbl; CDP-1,2-dihexadec-9-enoylglycerol; phosphatidylserine dihexadec-9-enoyl; Glycerophosphoglycerol; Glycerol; 2-Isopropylmalate; H2CO3; Holo-[carboxylase]; Carboxybiotin-carboxyl-carrier protein; H2S; Shikimate; 3-phosphoshikimate; Nicotinate ribonucleotide; Nicotinate D-ribonucleoside; Prephenate; p-hydroxyphenylpyruvate; D-Mannose1-phosphate; GDP-mannose; 3-phosphoadenylylsulfate; Octanoyl-CoA; (2E)-Octenoyl-CoA; 3MOP; 2-Methyl-1-hydroxybutyl-TPP; LL-2,6-Diaminopimelate; meso-2,6-Diaminopimelate; Guanosine 3',5'-bis(diphosphate); L-alanylglycine; Nitrite; Menaquinone 8; Menaquinol 8; Inosine; Porphobilinogen; Hydroxymethylbilane; Acetylphosphate; Hexanoyl-ACP; 3-oxooctanoyl-acp; phosphatidylethanolamine ditetradecanoyl; 2-Acyl-sn-glycero-3-phosphoethanolamine dodecanoyl; Dephospho-CoA; 2-Deoxy-D-gluconate; 3-Dehydro-2-deoxy-D-gluconate; ITP; Phosphoribosyl-ATP; 7-methyl-3-hydroxy-octanoyl-ACP; 7-methyl-trans-oct-2-enoyl-ACP; 2-Demethylmenaquinone 8; 2-Demethylmenaquinol 8; 1,3-Bisphospho-D-glycerate; Inositol 1-phosphate; L-Inositol; S-Dihydroorotate; Orotate; 5-Dehydro-4-deoxy-D-glucuronate; 2,5-Diketo-3-deoxy-D-gluconate.

Boundary reactions, cytosol, leaves the system: UroporphyrinogenIII; phosphatidylserine dioctadecanoyl; phosphatidylethanolamine dioctadecanoyl; (S)-3-Hydroxybutyryl-CoA; Acetoacetyl-CoA; Undecaprenylphosphate; UDPMurAc(oyl-L-Ala-D-gamma-Glu-L-Lys-D-Ala-D-Ala); MurAc(oyl-L-Ala-D-gamma-Glu-L-Lys-D-Ala-D-Ala)-diphospho- undecaprenol; Ca2+; DAHP; 5-Dehydroquinate; ADPglucose; Dodecanoyl-ACP; (2E)-Dodecenoyl-[acp]; Cu2+; Cob(I)yrinate diamide; Triphosphate; Adenosyl cobyrinate diamide; Tetrahydrofolate; L-Argininosuccinate; L-Arginine; Lauroyl-CoA; L-Histidinol; 1-octadec-11-enoyl-sn-glycerol 3-phosphate; Homogentisate; 4-Maleylacetoacetate; CDP-1,2-dianteisopentadecanoylglycerol; Dianteisopentadecanoylphosphatidylserine; (2E)-Dodecenoyl-CoA; GMP; Guanosine; dTDPglucose; Riboflavin; Reduced riboflavin; L-2-Lysophosphatidylethanolamine; UTP; Acetaldehyde; 2-C-methyl-D-erythritol4-phosphate; N-Acetyl-L-aspartate; Selenomethionine; Se-Adenosylselenomethionine; (R)-3-Hydroxybutanoyl-[acyl-carrier protein]; But-2-enoyl-[acyl-carrier protein]; 2,5-Diamino-6-(5'-triphosphoryl-3',4'-trihydroxy-2'-oxopentyl)- amino-4-oxopyrimidine; 4-(Phosphonooxy)-threonine; 2-Amino-3-oxo-4-phosphonooxybutyrate; Thymidine; TTP; dTDP; 2-methyl-3-hydroxy-butyryl-CoA; 2-Methylacetoacetyl-CoA; Chorismate; Anthranilate; Palmitoyllipoteichoic acid (n=24), linked, unsubstituted; Palmitoyllipoteichoic acid (n=24), linked, N-acetyl-D-glucosamine; gly-pro-L; dGTP; dGDP; Phosphatidylglycerophosphate dihexadec-9-enoyl; Phosphatidylglycerol dihexadec-9-enoyl; dGMP; Deoxyguanosine; fa4; Acetoacetyl-ACP; 2-Acyl-sn-glycero-3-phosphoethanolamine (n-C16:0); Palmitate; 3-Oxooctodecanoyl-ACP; 3-Hydroxyoctodecanoyl-ACP; (R)-3-Hydroxybutanoate; L-Histidinal; D-Ribulose 1,5-bisphosphate; 1,2-diisotetradecanoyl-sn-glycerol 3-phosphate; Dianteisopentadecanoylphosphatidylglycerophosphate; L-3-Cyanoalanine; gamma-Glutamyl-beta-cyanoalanine; 1-Acyl-sn-glycero-3-phosphoglycerol hexadec-9-enoyl; N-Acetyl-D-glucosamine(anhydrous)N-Acetylmuramyl-tetrapeptide; N-Acetyl-D-glucosamine; 1,6-anhydrous-N-Acetylmuramyl-tetrapeptide; 2-Acyl-sn-glycero-3-phosphoglycerol dodecanoyl; (R)-3-Hydroxyacyl-[acyl-carrier protein]; 2,5-Diamino-6-(5'-phosphoribosylamino)-4-pyrimidineone; Dihydrolipoamide; Isobutyryl-CoA; beta-D-Glucose 6-phosphate; L-Lactate; Phenylpyruvate; 2-Hydroxyphenylacetate; Ni2+; 1-hexadecanoyl-sn-glycerol 3-phosphate; O-Succinyl-L-homoserine; Homocysteine; HMA; (2E)-Tetradecenoyl-[acp]; Formamidopyrimidine nucleoside triphosphate; 2,5-Diaminopyrimidine nucleoside triphosphate; Octadecanoyl-ACP; 1-octadecanoyl-sn-glycerol 3-phosphate; 1,2-Diisopentadecanoyl-sn-glycerol; 1,2-diisopentadecanoyl-sn-glycerol 3-phosphate; 2-Methylcitrate; Glycerophosphocholine; Choline; Glyoxalate; Anteisopentadecanoyllipoteichoic acid (n=24), linked, unsubstituted; Anteisopentadecanoyllipoteichoic acid (n=24), linked, N-acetyl-D-glucosamine; CDP-1,2-dihexadecanoylglycerol; Phosphatidylglycerophosphate dihexadecanoyl; O-Acetyl-L-homoserine; K+; Decanoyl-ACP; 3-oxododecanoyl-acp; (S)-Hydroxydecanoyl-CoA; (2E)-Decenoyl-CoA; 2-Octaprenyl-3-methyl-5-hydroxy-6-methoxy-1,4-benzoquinone; HMG-CoA; 3-Methylglutaconyl-CoA; 5-10-Methenyltetrahydrofolate; hexadecanoyl-acp; Palmitoyl-CoA; 1,2-Diacyl-sn-glycerol dioctadec-11-enoyl; 1,2-dioctadec-11-enoyl-sn-glycerol 3-phosphate; KDO; L-Aspartate4-semialdehyde; Dihydrodipicolinate; 1,2-Diacyl-sn-glycerol dihexadecanoyl; 1,2-dihexadecanoyl-sn-glycerol 3-phosphate; (S)-3-Hydroxydodecanoyl-CoA; Glycerate; Tartronate semialdehyde; Gly-Tyr; L-Tyrosine; CDP-1,2-dioctadec-11-enoylglycerol; Phosphatidylglycerophosphate dioctadec-11-enoyl; 1-Pyrroline-5-carboxylate; 2-octadecanoyl-sn-glycerol 3-phosphate; ocdca; fa3coa; 1-isopentadecanoyl-sn-glycerol 3-phosphate; 3-oxotetradecanoyl-acp; Urate; Isocitrate; Isopentenyldiphosphate; all-trans-Hexaprenyl diphosphate; all-trans-Heptaprenyl diphosphate; N-Carbamoyl-L-aspartate; L-Methionine; Aminoacetone; 2-Oxopropanal; Succinyl-CoA.

Boundary reactions, cytosol, leaves the system: L-Homoserine; Guanosine 5'-triphosphate,3'-diphosphate; L-Malate; 2-Acyl-sn-glycero-3-phosphoethanolamine octadec-11-enoyl; IDP; tRNA-Glu; L-Glutamyl-tRNA-Glu; Heme; Farnesyldiphosphate; hemeO; Methylisocitrate; 3-Methyl-1-hydroxybutyl-TPP; S-(3-Methylbutanoyl)-dihydrolipoamide-E; FMN; Sedoheptulose 1,7-bisphosphate; Undecaprenyl-diphospho-N-acetylmuramoyl-(N-acetylglucosamine)-L-alanyl-D-glutamyl-L-lysyl-D-alanyl-D-alanine; Undecaprenyl-diphospho-N-acetylmuramoyl-(N-acetylglucosamine)-L-alanyl-D-glutaminyl-L-lysyl-D-alanyl-D-alanine; 5-Aminolevulinate; Malonyl-CoA; 1,2-dioctadecanoyl-sn-glycerol 3-phosphate; Gly-Gln; Benzamide; Benzoate; Phosphopantetheine; Deoxyadenosine; 1,6-anhydrous-N-Acetylmuramate; MurNAc 6-phosphate; Phosphoribosyl-AMP; phosphoribosylformiminoaicar-phosphate; 2-Keto-3-deoxy-6-phosphogluconate; Precorrin 2; Sirohydrochlorin; 2-Acyl-sn-glycero-3-phosphoethanolamine tetradecanoyl; Myristic acid; L-Isoleucine; 11-methyl-3-hydroxy-dodecanoyl-ACP; 11-methyl-trans-dodec-2-enoyl-ACP; Tetrahydrobiopterin; Dihydrobiopterin; (S)-3-Hydroxyhexadecanoyl-CoA; (2E)-Hexadecenoyl-CoA; Mevalonic acid; D-Glucosamine phosphate; 2,3-Dihydroxy-3-methylvalerate; (R)-3-Hydroxy-3-methyl-2-oxopentanoate; 4--1-D-Ribitylamino-5-aminouracil; 6-7-Dimethyl-8--1-D-ribityllumazine; Diisohexadecanoylphosphatidylethanolamine; S-Ribosylhomocysteine; ala-L-Thr-L; L-Threonine; 6-methyl-3-hydroxy-octanoyl-ACP; 6-methyl-trans-oct-2-enoyl-ACP; D-Alanine; D-Glutamate; 2-Oxobutyrate; 2-Acyl-sn-glycero-3-phosphoethanolamine (n-C18:0); L-Glutamate1-semialdehyde; ribose-5-phosphate; RNA transcription; 3-Dehydroshikimate; (2E)-Decenoyl-[acp]; Acrylyl-CoA; 2-Octaprenyl-3-methyl-5-hydroxy-6-methoxy-1,4-benzoquinol; D-Tagatose 6-phosphate; D-Tagatose 1,6-biphosphate; 4-Guanidinobutanamide; 4-Guanidinobutanoate; Xanthosine; D-Ribose; 5-Phosphoribosylamine; 2-phospho-4--cytidine5-diphospho-2-C-methyl-D-erythritol; 2-C-methyl-D-erythritol2-4-cyclodiphosphate; (R)-3-hydroxy-cis-dodec-5-enoyl-[acyl-carrier protein]; trans-3-cis-5-dodecenoyl-[acyl-carrier protein]; Hydroxypyruvate; CDP-1,2-dioctadecanoylglycerol; phosphoribulosylformimino-AICAR-phosphate; CDP-1,2-dianteisoheptadecanoylglycerol; Dianteisoheptadecanoylphosphatidylserine; R-3-hydroxypalmitoyl-acyl-carrierprotein-; 3-oxohexadecanoyl-acp; N-Acetyl-D-glucosamine 6-phosphate; apo-ACP; 2-keto-3-deoxygluconate; HCN; Thiocyanate; 4-Imidazolone-5-propanoate; N-Formimino-L-glutamate; Adenosine; L-Valine; D-Lactate; two linked disacharide pentapeptide and tetrapeptide murein units (uncrosslinked, middle of chain); Biotinyl-5-AMP; Apo-[carboxylase]; Glycogen; 1-Acyl-sn-glycero-3-phosphoglycerol octadecanoyl; Deoxyuridine; dUMP; (R)-3-hydroxy-cis-vacc-11-enoyl-[acyl-carrier protein]; trans-3-cis-11-vacceoyl-[acyl-carrier protein]; Gly-Cys; 1-tetradec-7-enoyl-sn-glycerol 3-phosphate; tetradecenoate; Cytochrome c2+; Cytochrome c3+; 4-Hydroxybenzoate; Solanesyl diphosphate; Nonaprenyl-4-hydroxybenzoate; applipoprotein; phosphatidylethanolamine dihexadecanoyl; Lipoprotein; 1,2-didodecanoyl-sn-glycerol 3-phosphate; CDP-1,2-didodecanoylglycerol; 2-hexadec-9-enoyl-sn-glycerol 3-phosphate; O2-; 14-methyl-3-hydroxy-hexa-decanoyl-ACP; 14-methyl-trans-hexa-dec-2-enoyl-ACP; D-3-Hydroxydodecanoyl-[acp]; 3-Oxoadipate; 3-Oxoadipyl-CoA; Agmatine; CoproporphyrinogenIII; ProtoporphyrinogenIX; beta-D-Glucose 1-phosphate; Aminoacetaldehyde; Carnitine; Toxopyrimidine; 4-Amino-5-phosphomethyl-2-methylpyrimidine; Xylose; Acetyl-maltose; Ala-Gln; UDP-2,3-bis(3-hydroxytetradecanoyl)glucosamine; Lipid X; Mercaptopyruvate; Phosphatidylglycerol dihexadecanoyl; 2-Acyl-sn-glycero-3-phosphoglycerol hexadecanoyl; Maltohexaose; Nicotinamide ribonucleotide; N-Ribosylnicotinamide; Ala-Leu; L-Leucine; dUTP; dUDP; O-Phospho-L-homoserine; N2-Succinyl-L-arginine; L-Lysine; L-beta-Lysine; 4--cytidine5-diphospho-2-C-methyl-D-erythritol; phosphatidylserine didodecanoyl.

Boundary reactions, cytosol, leaves the system: phosphatidylethanolamine didodecanoyl; 3-Phosphoglycerate; gly-glu-L; Inositol 3-phosphate; D-Galacturonate; D-Tagaturonate; 5-O--1-Carboxyvinyl-3-phosphoshikimate; 15-methyl-3-hydroxy-hexa-decanoyl-ACP; 15-methyl-trans-hexa-dec-2-enoyl-ACP; Geranoyl-CoA; Isohexenyl-glutaconyl-CoA; fa12; fa12coa; UDP-galactose; AppppA; BIOT; tRNA(Pro); L-Prolyl-tRNA(Pro); 1-Acyl-sn-glycero-3-phosphoethanolamine tetradecanoyl; Neu5Ac; N-Acetyl-D-mannosamine; Protein biosynthesis; Tetradecenoyl-CoA; n-acetylglutamyl-phosphate; Dianteisopentadecanoylphosphatidylethanolamine; Decanoyl-CoA; UDP-N-acetylmuramoyl-L-alanyl-D-glutamate; UDP-N-acetylmuramoyl-L-alanyl-D-gamma-glutamyl-meso-2-6-diaminopimelate; dTMP; (R)-3-hydroxy-cis-palm-9-eoyl-[acyl-carrier protein]; trans-3-cis-9-palmitoleoyl-[acyl-carrier protein]; GDP-L-rhamnose; GDP-4-oxo-L-rhamnose; phosphatidylethanolamine dihexadec-9enoyl; 4-Oxobutanoate; Oxopent-4-enoate; 1-Hydroxy-2-methyl-2-butenyl 4-diphosphate; DMAPP; Phosphatidylglycerophosphate dioctadecanoyl; Phosphatidylglycerol dioctadecanoyl; L-Kynurenine; 2-Acyl-sn-glycero-3-phosphoglycerol octadecanoyl; Oxalate; Phosphatidylglycerophosphate ditetradec-7-enoyl; Phosphatidylglycerol ditetradec-7-enoyl; 1-Acyl-sn-glycero-3-phosphoglycerol tetradec-7-enoyl; Allantoin; (R)-3-Hydroxydecanoyl-[acyl-carrier protein]; 3-oxodecanoyl-acp; D-erythro-imidazol-glycerol-phosphate; Diisoheptadecanoylphosphatidylglycerophosphate; Diisoheptadecanoylphosphatidylglycerol; 1,2-dihexadec-9-enoyl-sn-glycerol 3-phosphate; Guanine; Imidazole acetaldehyde; 4-Imidazoleacetate; 1,2-dianteisopentadecanoyl-sn-glycerol 3-phosphate; D-3-Hydroxyhexanoyl-[acp]; 6-Phospho-D-gluconate; 5-Formyltetrahydrofolate; L-Tryptophan; 5'-Phosphoribosyl-4-carboxy-5-aminoimidazole; SAICAR; N-Acetyl-D-glucosamine(anhydrous)N-Acetylmuramyl-tripeptide; L-alanine-D-glutamate-meso-2,6-diaminoheptanedioate; N-Acetyl-D-glucosamine(anhydrous)N-Acetylmuramic acid; trans,trans,cis-Geranylgeranyl diphosphate; Glutaryl-CoA; Crotonyl-CoA; D-Xylulose5-phosphate; 3-Isopropylmalate; 2-Isopropylmaleate; 2-isopropyl-3-oxosuccinate; 1,2-Diisohexadecanoyl-sn-glycerol; 2-Acyl-sn-glycero-3-phosphoglycerol tetradec-7-enoyl; Butyryl-CoA; Propionyl phosphate; Uracil; 1,2-Diacyl-sn-glycerol dioctadecanoyl; Gly-Leu; 2-hexadecanoyl-sn-glycerol 3-phosphate; Acetyl-ACP; L-Methionine S-oxide; Amylotriose; Undecaprenyl-diphospho-N-acetylmuramoyl-(N-acetylglucosamine)-L-alanyl-gamma-D-glutamyl-L-lysyl-D-alanyl-D-alanine; Undecaprenyl-diphospho-N-acetylmuramoyl-(N-acetylglucosamine)-L-alanyl-D-isoglutaminyl-L-lysyl-D-alanyl-D-alanine; Carbamoylphosphate; Adenosine 3-5-bisphosphate; Glycerone; S-(2-Methylbutanoyl)-dihydrolipoamide-E; UDP-N-acetylmuramoyl-L-alanine; FAICAR; 2-Phospho-D-glycerate; ala-L-glu-L; Protocatechuate; Hexadecenoyl-CoA; Cytosine; 5-phosphoribosyl-5-carboxyaminoimidazole; Cys-Gly; 2-Acyl-sn-glycero-3-phosphoglycerol tetradecanoyl; N-Formyl-GAR; GAR; Diisopentadecanoylphosphatidylserine; Diisopentadecanoylphosphatidylethanolamine; ala-L-asp-L; Inositol 4-phosphate; 2-Octaprenyl-3-methyl-6-methoxy-1,4-benzoquinone; Formamide; UDP-3-O-(beta-hydroxymyristoyl)-D-glucosamine; Methacrylyl-CoA; D-erythro-3-Methylmalate; ADPribose; 3-Oxodecanoyl-CoA; 4MOP; D-Fructose; (3S)-3-Hydroxyadipyl-CoA; Octanoyl-ACP; 1-Acyl-sn-glycero-3-phosphoethanolamine dodecanoyl; L-Lactaldehyde; 3-Hydroxy-3-(4-methylpent-3-en-1-yl)glutaryl-CoA; 7-Methyl-3-oxo-6-octenoyl-CoA; 8-Amino-7-oxononanoate; 7-8-Diaminononanoate; N-Succinyl-L-glutamate; Octadecenoyl-ACP; Dianteisopentadecanoylphosphatidylglycerol; N-5-phosphoribosyl-anthranilate; 1-(2-carboxyphenylamino)-1-deoxyribulose 5-phosphate; Ethanol; 13-methyl-3-hydroxy-tetra-decanoyl-ACP; 13-methyl-trans-tetra-dec-2-enoyl-ACP; phosphoserine; Thiamin; 1,2-Diisoheptadecanoyl-sn-glycerol; 1,2-diisoheptadecanoyl-sn-glycerol 3-phosphate; fa1coa; 1-isotetradecanoyl-sn-glycerol 3-phosphate; gamma-Glutamyl-3-aminopropiononitrile; R-3-Hydroxyoctadecanoyl-acyl-carrierprotein-; trans-octadec-2-enoyl-[acyl-carrier protein]; Acetoacetate; Fumarylacetoacetate; Dianteisoheptadecanoylphosphatidylglycerophosphate; Dianteisoheptadecanoylphosphatidylglycerol; 3-Oxopalmitoyl-CoA; Precorrin 1; 2-Oxo-3-hydroxy-4-phosphobutanoate; N-Carbamoylputrescine; Putrescine; phosphatidylserine dihexadecanoyl.

Boundary reactions, cytosol, leaves the system: 10-methyl-3-hydroxy-dodecanoyl-ACP; 10-methyl-trans-dodec-2-enoyl-ACP; 2-Acyl-sn-glycero-3-phosphoglycerol octadec-11-enoyl; (2E)-Hexenoyl-[acp]; Deamido-NAD; Isovaleryl-CoA; Dimethylacryloyl-CoA; Phosphatidylglycerophosphate ditetradecanoyl; Phosphatidylglycerol ditetradecanoyl; 5-Amino-6--5-phosphoribosylaminouracil; 2-Octaprenyl-6-methoxy-1,4-benzoquinol; 2-Octaprenyl3-methyl-6-methoxy- 1,4-benzoquinol; Isopentadecanoyllipoteichoic acid (n=24), linked, unsubstituted; Isopentadecanoyllipoteichoic acid (n=24), linked, N-acetyl-D-glucosamine; Propionyladenylate; UppppU; 1-Acyl-sn-glycero-3-phosphoglycerol hexadecanoyl; Butyrate; NO; Nitrate; (S)-Hydroxyoctanoyl-CoA; 1-isohexadecanoyl-sn-glycerol 3-phosphate; 6-phospho-D-glucono-1-5-lactone; Oxidized glutathione; UDP-3-O-(beta-hydroxymyristoyl)-N-acetylglucosamine; Farnesylfarnesylgeraniol; 3-Octaprenyl-4-hydroxybenzoate; Sedoheptulose7-phosphate; 1,2-Dianteisopentadecanoyl-sn-glycerol; PAN; 1,6-anhydrous-N-Acetylmuramyl-tripeptide; L-Methionine (R)-S-oxide; Aminoethanol; CMP-KDO; 3-Oxododecanoyl-CoA; 4-Hydroxy-L-threonine; D-Altronate; Cobinamide; Adenosyl cobinamide; 4-Hydroxy-2-oxoglutarate; UDP-N-acetylglucosamine enolpyruvate; Zn2+; 9-methyl-3-hydroxy-decanoyl-ACP; 9-methyl-trans-dec-2-enoyl-ACP; N-Pantothenoylcysteine; D-mannose-6-phosphate; 2-Acyl-sn-glycero-3-phosphoethanolamine tetradec-7-enoyl; deoxyribose-5-phosphate; Thyminose; 1-Acyl-sn-glycero-3-phosphoethanolamine hexadecanoyl; Lipoylprotein; S-Aminomethyldihydrolipoylprotein; Oxidizedferredoxin; Reducedferredoxin; Diisotetradecanoylphosphatidylethanolamine; Mn2+; (2E)-Tetradecenoyl-CoA; Melibiose; Propionate; fa1; Geranylgeranyl diphosphate; pendp; Melitose; Sucrose; Phosphatidylglycerophosphate didodecanoyl; Phosphatidylglycerol didodecanoyl; 5'-Phosphoribosylformylglycinamidine; AIR; 4-Hydroxy-2-oxovalerate; 1-Acyl-sn-glycero-3-phosphoglycerol dodecanoyl; Hg2+; trans-Octodec-2-enoyl-ACP; 2-tetradecanoyl-sn-glycerol 3-phosphate; Diisotetradecanoylphosphatidylglycerophosphate; Diisotetradecanoylphosphatidylglycerol; CDP-1,2-diisoheptadecanoylglycerol; Diisoheptadecanoylphosphatidylserine; Undecaprenyl diphospho N-acetyl-glucosamine; Hg; phosphatidylserine dioctadec-11-enoyl; Ala-Ala; UDP-N-acetylmuramoyl-L-alanyl-gamma-D-glutamyl-L-lysine; glutaredoxin (reduced); glutaredoxin (oxidized); ADC; Lauroyl-KDO2-lipid IV(A); kdo2-lipid iva; Calomide; (S)-Hydroxyhexanoyl-CoA; 3-Oxohexanoyl-CoA; 2-Phosphoglycolate; Glycolate; Fe2+; fe3; Chitobiose; 4a-Hydroxytetrahydrobiopterin; Glycerophosphoserine; dAMP; D-glucose-6-phosphate; Tetradecenoyl-ACP; 2-Octaprenylphenol; 1-anteisoheptadecanoyl-sn-glycerol 3-phosphate; Peptide-L-methionine; Peptide-L-methionine (R)-S-oxide; D-Mannonate; D-Fructuronate; 4-Aminobutanal; GABA; fa11; Ala-His; 3-Phosphonooxypyruvate; D-Galactose 1-phosphate; Dianteisoheptadecanoylphosphatidylethanolamine; Dihydrolipolprotein; KDO-lipid IV(A); Gly-Met; (2E)-Hexadecenoyl-[acp]; 4-methyl-3-hydroxy-hexanoyl-ACP; 4-methyl-trans-hex-2-enoyl-ACP; 1-Acyl-sn-glycero-3-phosphoethanolamine tetradec-7-enoyl; Pantoate; 2-Dehydropantoate; cis-Aconitate; D-Glucosamine1-phosphate; N-Acetyl-D-glucosamine1-phosphate; Stearoyllipoteichoic acid (n=24), linked, unsubstituted; Stearoyllipoteichoic acid (n=24), linked, N-acetyl-D-glucosamine; fa3; Siroheme; L-2-Amino-acetoacetate; Dethiobiotin; N-Acetyl-D-galactosamine 6-phosphate; D-Galactosamine 6-phosphate; Stachyose; phosphatidylserine ditetradec-7-enoyl; phosphatidylethanolamine ditetradec-7-enoyl; dTDP-rhamnose; D-Glyceraldehyde; 1-hexadec-9-enoyl-sn-glycerol 3-phosphate; TRHL; 1-Acyl-sn-glycero-3-phosphoglycerol tetradecanoyl; Isohexadecanoyllipoteichoic acid (n=24), linked, unsubstituted; Isohexadecanoyllipoteichoic acid (n=24), linked, N-acetyl-D-glucosamine; Citrulline; 2-tetradec-7-enoyl-sn-glycerol 3-phosphate; (R)-3-Hydroxybutanoyl-CoA; three disacharide linked murein units (tetrapeptide crosslinked tetrapeptide (A2pm->D-ala) & tetrapeptide corsslinked tetrapeptide (A2pm->D-ala)) (middle of chain); three disacharide linked murein units (tetrapeptide crosslinked tetrapeptide (A2pm->D-ala), one uncrosslinked tetrapaptide) (middle of chain); two disacharide linked murein units, pentapeptide crosslinked tetrapeptide (A2pm->D-ala) (middle of chain); 1,2-Diacyl-sn-glycerol didodecanoyl.

Boundary reactions, cytosol, leaves the system: Dihydrofolate; Folate; 2-Oxo-3-hydroxyisovalerate; L-Rhamnose; L-Rhamnulose; cis-2-Methylaconitate; (S)-3-Hydroxytetradecanoyl-CoA; met-L-ala-L; 2-Octaprenyl-6-hydroxyphenol; Acetol; XDP; L-Glutamate5-semialdehyde; Acrylate; Acrylamide; Cyanate; Carbamate; GppppG; 5-Hydroxyisourate; 5-Hydroxy-2-oxo-4-ureido-2,5-dihydro-1H-imidazole-5-carboxylate; Tartrate; Palmitoyl-ACP; Geranyldiphosphate; Vitamin B12; Undecaprenyl-diphospho-N-acetylmuramoyl-(N-acetylglucosamine)-L-alanyl-D-glutaminyl-meso-2,6-diaminopimeloyl-D-alanyl-D-alanine; Citrate; phosphatidylethanolamine dioctadec-11-enoyl; UDP-N-acetylmuramoyl-L-alanyl-D-glutamyl-6-carboxy-L-lysyl-D-alanyl- D-alanine; beta-D-Glucose; Peptidoglycan polymer (n-1 subunits); Bactoprenyl diphosphate; Peptidoglycan polymer (n subunits); 2-Acyl-sn-glycero-3-phosphoethanolamine hexadec-9-enoyl; Pantetheine; dITP; dIMP; dIDP; beta-Alanine; 3-Aminopropanal; (2E)-Hexenoyl-CoA; 4-Nitrophenyl phosphate; PNP; Diisoheptadecanoylphosphatidylethanolamine; (R)-3-hydroxy-cis-myristol-7-eoyl-[acyl-carrier protein]; trans-3-cis-7-myristoleoyl-[acyl-carrier protein]; Deoxyinosine; L-Rhamnulose 1-phosphate; Acetamide; Pimeloyl-CoA; Decanoate; tetrahydrodipicolinate; N-Succinyl-L-2-amino-6-oxopimelate; 2-Acetamido-5-oxopentanoate; Indole-3-acetamide; Indoleacetate; Propanal; Optal; Phosphatidylglycerol dioctadec-11-enoyl; Myristoyllipoteichoic acid (n=24), linked, unsubstituted; Myristoyllipoteichoic acid (n=24), linked, N-acetyl-D-glucosamine; Protein dithiol; Protein disulfide; Cystathionine; Allophanate; Diisopentadecanoylphosphatidylglycerol; 2-Aceto-2-hydroxybutanoate; 1-Acyl-sn-glycero-3-phosphoglycerol octadec-11-enoyl; L-Lyxulose; L-Lyxose; Glucuronate; 1,2-Diisotetradecanoyl-sn-glycerol; N-Formylkynurenine; Protoporphyrin; 3-Oxotetradecanoyl-CoA; ALCTT; (R)-S-Lactoylglutathione; 5-Amino-6--5-phosphoribitylaminouracil; 3-oxoadipate-enol-lactone; gly-asn-L; Isotetradecanoyllipoteichoic acid (n=24), linked, unsubstituted; Isotetradecanoyllipoteichoic acid (n=24), linked, N-acetyl-D-glucosamine; Ornithine; 2-Acyl-sn-glycero-3-phosphoglycerol hexadec-9-enoyl; Octadecenoyl-CoA; Pretyrosine; 1,2-Diacyl-sn-glycerol ditetradecanoyl; THF-L-glutamate; Maltoheptaose; N-Succinyl-L-2,6-diaminopimelate; 2-Octaprenyl-6-methoxyphenol; 1,2-Diacyl-sn-glycerol dihexadec-9-enoyl; Manninotriose; 3-Ketoglutaryl-ACP-methyl-ester; 3-Hydroxyglutaryl-ACP-methyl-ester; alpha-L-Rhamnose; beta-L-Rhamnose; (2R,5Z)-4-methyl-5-[2-(phosphonatooxy)ethylidene]-2,5-dihydro-1,3-thiazole-2-carboxylate; O-[S-(6-methoxycarbonylhexanoyl)pantetheine-4'-phosphoryl]-L-serine(1-) residue; Methanol; 7-Hydroxy-7-oxoheptanoyl-[acyl-carrier protein]; 8-amino-2,12,12-trihydroxy-4,4a,5a,6,9,10,11,11a,12,12a-decahydro-[1,3,2]dioxaphosphinino[4',5':5,6]pyrano[3,2-g]pteridine 2-oxide; Thiocarboxylated-MPT-synthases; Molybdopterin; C-terminal Gly-Gly residue; MPT-Synthases [c0]; Carboxyadenylated-MPT-synthases; A(H2); an oxidized electron carrier; (8S)-3',8-cyclo-7,8-dihydroguanosine 5'-triphosphate; Enoylpimeloyl-ACP-methyl-esters; (2S,4S)-4-Hydroxy-2,3,4,5-tetrahydrodipicolinate; 3-hydroxypimeloyl-ACP-methyl-esters; Molybdate; 5'-O-{[({[(5aR,8R,9aR)-2-amino-4-oxo-6-sulfanyl-7-sulfido-3,5,5a,8,9a,10-hexahydro-4H-pyrano[3,2-g]pteridin-8-yl]methoxy}phosphinato)oxy]phosphinato}adenosine; Mo-molybdopterin; Iminoglycine; C-terminal Gly-NH-CH(2)-C(O)SH residue; Enoylglutaryl-ACP-methyl-esters; Glutaryl-ACP-methyl-esters; Reduced-Flavoproteins; Cbi(II); Oxidized-Flavoproteins; bis(molybdenum cofactor); bis(guanylyl molybdopterin) cofactor; 4-O-Phospho-alpha-Kdo-(2->6)-lipid IVA; (2S)-2-amino-5-[(3-aminopropyl)amino]pentanoate; Spermidine; cis-3-Decenoyl-[acyl-carrier protein]; MCD; Malonyl-acp-methyl-ester; 2,5-diamino-6-ribitylamino-4(3H)-pyrimidinone 5'-phosphate; CO; FMNH2; DMAP; 3,3,4,5-tetramethyl-7-[(2S,3S,4R)-2,3,4-trihydroxy-5-(phosphonatooxy)pentyl]-2,3-dihydro-1H,7H-naphtho[1,8-fg]pteridine-9,11(8H,10H)-dione; 3-Ketopimeloyl-ACP-methyl-esters; Allysine; Adenylated-ThiS-Proteins; (S)-(+)-allantoin; MGD; 2-(2-Carboxy-4-methylthiazol-5-yl)ethyl phosphate; Cytochrome-C-red; Cytochrome-C-ox; Hydracrylic acid; Base Q; 7-Cyano-7-deazaguanine; (2Z)-3-(carbamoylamino)prop-2-enoate; (2Z)-3-aminoprop-2-enoate; (2Z)-3-(carbamoylamino)prop-2-eneperoxoic acid; (2Z)-3-aminoprop-2-eneperoxoic acid; (2R)-2-azaniumyl-4-{[(2R)-2-azaniumyl-2-carboxylatoethyl]sulfanyl}butanoate.

Boundary reactions, cytosol, leaves the system: 2-Octaprenyl-6-methoxy-1,4-benzoquinone; 2-Dehydro-3-deoxy-D-galactonate 6-phosphate; galacturonate; Oxidized-flavodoxins; Reduced-flavodoxins; Gcv-H; N(6)-octanoyl-L-lysine residue; (R)-Allantoin; 2-Oxo-6-aminocaproate; delta1-Piperideine-2-carboxylate; L-2-Amino-6-oxopimelate; Mg; 2-Amino-3-carboxymuconate semialdehyde; Formaldehyde; 5-Aminopentanoate; DNA; Protein; mRNA; Cl-; Co2+; Stearoylcardiolipin (B. subtilis); core oligosaccharide lipid A; Dimethylbenzimidazole; H+; ATP; ADP; H2O; Phosphate; 1,3-Propanediol; 3-Hydroxypropanal; Gulonate; 3-Dehydro-L-gulonate; D-arabino-6-Phospho-hex-3-ulose; 5-Aminopentanamide; 3-Sulfinoalanine; 3-Sulfinopyruvate; D-Aspartate; (E)-Cinnamate; D-methylmalonyl-CoA; Allantoate; Ureidoglycine; L-Fuculose; L-Fuculose1-phosphate; Salicylaldehyde; SALC; 6-O-phosphonato-beta-D-fructofuranose; 1,2-Dihydroxycyclohexa-3,5-diene-1-carboxylate; GLCN; D-Xylonolactone; Ribose 1-phosphate; cis-1,2-dihydroxybenzoate; alpha-D-Ribose 5-phosphate; L-Pipecolate; delta1-Piperideine-6-L-carboxylate; Glutaconyl-1-CoA; Thymine; deoxyribose-1-phosphate; L-Iditol; L-Sorbose; Dulcose; Ureidoglycolate; 4-Hydroxybutanoate; 4-Hydroxybutyryl-CoA; N-formyl-L-glutamate; Butanoylphosphate; N-Formyl-L-glutamate; GLUM; 4-Hydroxyphenylacetaldehyde; Benzaldehyde; PLCT; 2-Hydroxyglutarate; 2-Hydroxyglutaryl-CoA; deoxyribose 1-phosphate; (2S)-2-hydroxy-2-methyl-3-oxobutanoate; (1S,2S)-2-hydroxy-1-methylpropane-1,2,3-tricarboxylate; D-Citramalate; Citraconate; 2-Amino-acetoacetate; [Pyruvate kinase] phosphate; [Pyruvate kinase]; (1E)-1-methylprop-1-ene-1,2,3-tricarboxylate; alpha-D-Galactose; 5-Oxopentanoate; Glutarate; L-2-Aminoadipate; 2-Oxoadipate; Muconolactone; 1-O-phosphonato-D-mannitol; D-Mannitol; cis,cis-Muconate; gamma-glutamyl-putrescine; gamma-glutamyl-gamma-butyraldehyde; Dimethylglycine; Sarcosine; alpha,omega-Diamine; omega-Aminoaldehyde; 5-Formiminotetrahydrofolate; (4S,5S)-4,5-Dihydroxy-2,6-dioxohexanoate; Butanal; DKDI; 5-Deoxy glucuronic acid; D-Lysine; gamma-L-Glutamylputrescine; L-Rhamnonate; 2-Dehydro-3-deoxy-L-rhamnonate; 3'-AMP; (+/-)-trans-Acenaphthene-1,2-diol; Acenaphthoquinone; Cadaverine; Hydrouracil; D-Xylono-1,4-lactone; (2R,3S,4R)-2,3,4,5-tetrahydroxypentanoate; L-Rhamnofuranose; L-Rhamno-1,4-lactone; D-Galactono-1,4-lactone; Lactose-6-phosphate; 6-Phospho-D-galactose; 2,5-Dioxopentanoate; cis-1,2-Dihydronaphthalene-1,2-diol; 1,2-Naphthalenediol; 2-Dehydro-3-deoxy-D-galactonate; 3-Ureidopropanoate; Naphthalene; [Isocitrate dehydrogenase (NADP+)]; [Isocitrate dehydrogenase (NADP+)] phosphate.

Boundary reactions, extracellular, leaves the system: H+; Fumarate; Succinate; Pb; PPi; L-Proline; Na+; Cd2+; Cbl; Inosine; L-Glutamate; Cytidine; Ca2+; Cu2+; Thymidine; (R)-3-Hydroxybutanoate; NH3; Ni2+; K+; Glycerol; Phosphate; Deoxyadenosine; Uridine; Palmitate; D-Glucose; Deoxycytidine; Carnitine; Xylose; L-Aspartate; L-Alanine; XAN; Allantoin; Heme; D-Alanine; Galactose; Cytosine; Glycine; Thiamin; Acetoacetate; Butyrate; L-Lactate; Zn2+; Sulfate; BET; Myristic acid; Mn2+; Guanosine; Hg2+; Vitamin B12; Choline; Uracil; ocdca; Adenine; Calomide; H2O; Mg; fe3; O2; Methanol; CO2; Enterobactin; Fe-enterochlin.